One subsystem of P2_D5 (Mvgnu/glyclact), a genome-scale metabolic model of an organism or community that the file does not name: 70 reactions and 2 genes.
The model file names no subsystems; reactions are grouped by the subsystem or pathway that their identifiers have in BiGG, VMH, KEGG or MetaCyc, so a group may be only a fragment of its pathway.

1. 3R 3 Hydroxypentanoyl CoA reductase
   3-Hydroxypentoyl-CoA + NADP+ -> 3 Oxopentanoyl CoA + H+ + NADPH  (cytosol)

2. 3 Oxopentanoyl CoA thiolase
   3 Oxopentanoyl CoA + CoA -> Acetyl-CoA + Propanoyl-CoA  (cytosol)

3. Acyl CoA dehydrogenase  cis tetradec 7 enoyl CoA
   FAD + Tetradecenoyl-CoA (n-C14:1CoA) <-> FADH2 + Trans cis tetradeca 2 7 dienoyl CoA  (cytosol)

4. 3 hydroxyacyl CoA dehydratase  3 hydroxy  7Z  tetradecenyl CoA
   S 3 hydroxy 7Z tetradecenyl CoA <-> H2O + Trans cis tetradeca 2 7 dienoyl CoA  (cytosol)
   Genes: NAIGPMMC_01451

5. 3 hydroxyacyl CoA dehydratase  3 hydroxyheptanoyl CoA
   H2O + Hep 2 enoyl CoA <-> 3 Hydroxyheptanoyl CoA  (cytosol)
   Genes: NAIGPMMC_01451

6. 3 hydroxyacyl CoA dehydrogenase   3 oxoheptaryl CoA
   3 Hydroxyheptanoyl CoA + NAD+ -> 3 oxoheptanoyl CoA + H+ + NADH  (cytosol)

7. 3 hydroxyacyl CoA dehydratase  3 hydroxynonanoyl CoA
   H2O + Nona 2 enoyl CoA <-> 3 Hydroxynonanoyl CoA  (cytosol)
   Genes: NAIGPMMC_01451

8. 3 hydroxyacyl CoA dehydrogenase  3 oxononaryl CoA
   3 Hydroxynonanoyl CoA + NAD+ -> 3 Oxononanoyl CoA + H+ + NADH  (cytosol)

9. 3 hydroxyacyl CoA dehydratase  3 hydroxyphenylnonanoyl CoA
   H2O + Phenyl nona 2 enoyl CoA <-> 3 Hydroxyphenylnonanoyl CoA  (cytosol)
   Genes: NAIGPMMC_01451

10. 3 hydroxyacyl CoA dehydrogenase  3 oxophenynonanoyl CoA
   3 Hydroxyphenylnonanoyl CoA + NAD+ -> 3 Oxophenylnonanoyl CoA + H+ + NADH  (cytosol)

11. 3 hydroxyacyl CoA dehydratase  3 hydroxyphenylheptanoyl CoA
   H2O + Phenyl hepta 2 enoyl CoA <-> 3 Hydroxyphenylheptanoyl CoA  (cytosol)
   Genes: NAIGPMMC_01451

12. 3 hydroxyacyl CoA dehydrogenase  3 oxophenyheptanoyl CoA
   3 Hydroxyphenylheptanoyl CoA + NAD+ -> 3 Oxophenylheptanoyl CoA + H+ + NADH  (cytosol)

13. 3 hydroxyacyl CoA dehydratase  3 hydroxyphenylpentanoyl CoA
   H2O + Phenyl pent 2 enoyl CoA <-> 3 Hydroxyphenylpentanoyl CoA  (cytosol)
   Genes: NAIGPMMC_01451

14. 3 hydroxyacyl CoA dehydrogenase  3 oxophenypentanoyl CoA
   3 Hydroxyphenylpentanoyl CoA + NAD+ -> 3 Oxophenylpentanoyl CoA + H+ + NADH  (cytosol)

15. 3 hydroxyacyl CoA dehydratase  3 hydroxy 6 acetylthiohexanoyl CoA
   6 acetylthiohex 2 enoyl CoA + H2O <-> 3 Hydroxy 6 acetylthiohexanoyl CoA  (cytosol)
   Genes: NAIGPMMC_01451

16. 3 hydroxyacyl CoA dehydrogenase  3 oxo 6acetylthiohexanoyl CoA
   3 Hydroxy 6 acetylthiohexanoyl CoA + NAD+ -> 3 Oxo 6 acetylthiohexanoyl CoA + H+ + NADH  (cytosol)

17. 3 hydroxyacyl CoA dehydratase  3 hydroxy  11Z  octadecenyl CoA
   3 hydroxy 11Z octadecenyl CoA <-> H2O + Trans cis octadeca 2 11 dienoyl CoA  (cytosol)
   Genes: NAIGPMMC_01451

18. Acyl CoA dehydrogenase  vaccenyl CoA
   FAD + Vaccenyl coenzyme A <-> FADH2 + Trans cis octadeca 2 11 dienoyl CoA  (cytosol)

19. 3 hydroxyacyl CoA dehydratase  3 hydroxy  5Z  dodedecenyl CoA
   S 3 hydroxy 5Z dodedecenyl CoA <-> Trans cis dodedeca 2 5 dienoyl CoA + H2O  (cytosol)
   Genes: NAIGPMMC_01451

20. Acyl CoA dehydrogenase  cis dodedec 5 enoyl CoA  C121d5
   Cis dodedec 5 enoyl CoA + FAD + H+ <-> Trans cis dodedeca 2 5 dienoyl CoA + FADH2  (cytosol)

21. 3 hydroxyacyl CoA dehydratase  3 hydroxy  5Z  tetradecenyl CoA
   3-hydroxy-(5Z)-dodecenoyl-CoA <-> H2O + Trans cis tetradeca 2 5 dienoyl CoA  (cytosol)
   Genes: NAIGPMMC_01451

22. 3 hydroxyacyl CoA dehydratase  3 hydroxy  9Z 12Z  octadec dienyl CoA
   S 3 hydroxy 9Z 12Z octadecedienyl CoA <-> H2O + Trans cis cis octadeca 2 9 12 trienoyl CoA  (cytosol)
   Genes: NAIGPMMC_01451

23. Acyl CoA dehydrogenase  linoleic coenzyme A
   FAD + Linoleic coenzyme A <-> FADH2 + Trans cis cis octadeca 2 9 12 trienoyl CoA + 2 H+  (cytosol)

24. 3 hydroxyacyl CoA dehydratase  3 hydroxy  7Z 10Z  hexadec dienyl CoA
   3-hydroxy-(7Z,10Z)-hexadecadienoyl-CoA <-> H2O + Trans cis cis hexadeca 2 7 10 trienoyl CoA  (cytosol)
   Genes: NAIGPMMC_01451

25. Acyl CoA dehydrogenase  cis cis hexadec 7 10 dienoyl CoA
   FAD + Cis cis hexadec 7 10 dienoyl CoA <-> FADH2 + Trans cis cis hexadeca 2 7 10 trienoyl CoA  (cytosol)

26. 3 hydroxyacyl CoA dehydratase  3 hydroxy  5Z 8Z  tetradec dienyl CoA
   S 3 hydroxy 5Z 8Z tetradecedienyl CoA <-> H2O + Trans cis cis tetradec 2 5 8 trienoyl CoA  (cytosol)
   Genes: NAIGPMMC_01451

27. Acyl CoA dehydrogenase  cis cis tetradec 5 8 dienoyl CoA
   FAD + Cis cis tetradec 5 8 dienoyl CoA <-> FADH2 + Trans cis cis tetradec 2 5 8 trienoyl CoA  (cytosol)

28. 3 hydroxyacyl CoA dehydratase  3 hydroxy  6Z  dodedecenyl CoA
   S 3 hydroxy 6Z dodedecenyl CoA <-> Trans cis dodedec 2 6 dienoyl CoA + H2O  (cytosol)
   Genes: NAIGPMMC_01451

29. Fatty acid CoA ligase  octadecenoate transport via vectoral Co A coupling
   ATP [cytosol] + CoA [cytosol] + H+ [periplasm] + Vaccenic acid [periplasm] -> AMP [cytosol] + H+ [cytosol] + Diphosphate [cytosol] + Vaccenyl coenzyme A [cytosol]

30. Fatty acid CoA ligase  linoleic acid transport via vectoral Co A coupling
   ATP [cytosol] + CoA [cytosol] + H+ [periplasm] + Linoleic acid (all cis C18:2) n-6 [periplasm] -> AMP [cytosol] + H+ [cytosol] + Linoleic coenzyme A [cytosol] + Diphosphate [cytosol]

31. Fatty acid  CoA ligase  pentanoate
   ATP + CoA + Pentanoate -> AMP + Diphosphate + Pentanoyl-CoA  (cytosol)

32. Fatty acid  CoA ligase  hexanoate
   ATP + CoA + Hexanoate (n-C6:0) -> AMP + Hexanoyl-CoA (n-C6:0CoA) + Diphosphate  (cytosol)

33. Fatty acid  CoA ligase  Phenyl decanoate transport via vectoral Co A coupling
   ATP [cytosol] + CoA [cytosol] + H+ [periplasm] + 10 Phenyldecanoic acid [periplasm] -> AMP [cytosol] + H+ [cytosol] + Phenyl Decanoyl CoA Phe C100CoA [cytosol] + Diphosphate [cytosol]

34. Acyl CoA dehydrogenase  Phenyldecanoyl CoA
   FAD + Phenyl Decanoyl CoA Phe C100CoA + 2 H+ <-> FADH2 + Phenyl deca 2 enoyl CoA  (cytosol)

35. 3 hydroxyacyl CoA dehydratase  3 hydroxyphenyldecanoyl CoA
   H2O + Phenyl deca 2 enoyl CoA <-> 3 Hydroxyphenyldecanoyl CoA  (cytosol)
   Genes: NAIGPMMC_01451

36. 3 hydroxyacyl CoA dehydrogenase  3 oxophenydecanoyl CoA
   3 Hydroxyphenyldecanoyl CoA + NAD+ -> 3 Oxophenyldecanoyl CoA + H+ + NADH  (cytosol)

37. Acetyl CoA C acyltransferase  3 oxophenyldecanoyl CoA
   3 Oxophenyldecanoyl CoA + CoA -> Acetyl-CoA + Phenyl Octanoyl CoA Phe C80CoA  (cytosol)

38. Acyl CoA dehydrogenase  Phenyloctanoyl CoA
   FAD + Phenyl Octanoyl CoA Phe C80CoA + 2 H+ <-> FADH2 + Phenyl octa 2 enoyl CoA  (cytosol)

39. 3 hydroxyacyl CoA dehydratase  3 hydroxyphenyloctanoyl CoA
   H2O + Phenyl octa 2 enoyl CoA <-> 3 Hydroxyphenyloctanoyl CoA  (cytosol)
   Genes: NAIGPMMC_01451

40. 3 hydroxyacyl CoA dehydrogenase  3 oxophenyoctanoyl CoA
   3 Hydroxyphenyloctanoyl CoA + NAD+ -> 3 Oxophenyloctanoyl CoA + H+ + NADH  (cytosol)

41. Acetyl CoA C acyltransferase  3 oxophenyloctanoyl CoA
   3 Oxophenyloctanoyl CoA + CoA -> Acetyl-CoA + Phenyl Hexanoyl CoA Phe C160CoA  (cytosol)

42. Acyl CoA dehydrogenase  Phenylhexanoyl CoA
   FAD + Phenyl Hexanoyl CoA Phe C160CoA + 2 H+ <-> FADH2 + Phenyl hexa 2 enoyl CoA  (cytosol)

43. 3 hydroxyacyl CoA dehydratase  3 hydroxyphenylhexanoyl CoA
   H2O + Phenyl hexa 2 enoyl CoA <-> 3 Hydroxyphenylhexanoyl CoA  (cytosol)
   Genes: NAIGPMMC_01451

44. 3 hydroxyacyl CoA dehydrogenase  3 oxophenyhexanoyl CoA
   3 Hydroxyphenylhexanoyl CoA + NAD+ -> 3 Oxophenylhexanoyl CoA + H+ + NADH  (cytosol)

45. Acetyl CoA C acyltransferase  3 oxophenylhexanoyl CoA
   3 Oxophenylhexanoyl CoA + CoA -> Acetyl-CoA + 4 Phenyl butyryl CoA Phe C4CoA  (cytosol)

46. Acyl CoA dehydrogenase  Phenylbutyryl CoA
   FAD + 4 Phenyl butyryl CoA Phe C4CoA + 2 H+ <-> FADH2 + 4 Phenyl but 2 enoyl CoA  (cytosol)

47. 3 hydroxyacyl CoA dehydratase  3 hydroxyphenylbutyryl CoA
   H2O + 4 Phenyl but 2 enoyl CoA <-> 3 Hydroxyphenylbutanoyl CoA  (cytosol)
   Genes: NAIGPMMC_01451

48. 3 hydroxyacyl CoA dehydrogenase  3 oxophenybutyryl CoA
   3 Hydroxyphenylbutanoyl CoA + NAD+ -> 3 Oxophenylbutanoyl CoA + H+ + NADH  (cytosol)

49. Acetyl CoA C acyltransferase  3 oxophenylbutyryl CoA
   3 Oxophenylbutanoyl CoA + CoA -> Acetyl-CoA + Phenylacetyl-CoA  (cytosol)

50. FAO11
   ATP + 8 CoA + 6 FAD + 7 H2O + Hexadecenoate (n-C16:1) + 7 NAD+ -> 8 Acetyl-CoA + AMP + 6 FADH2 + 7 H+ + 7 NADH + Diphosphate  (cytosol)
   MetaNetX MNXR99247

51. Fatty acid synthase  n C120, EC 2.3.1.85
   Decanoate (n-C10:0) + 3 H+ + Malonyl CoA + 2 NADPH -> CO2 + CoA + Dodecanoate (n-C12:0) + H2O + 2 NADP+  (cytosol)
   MetaNetX MNXR99386

52. 3 hydroxyacyl CoA dehydrogenase  3 oxo  11Z  octadecenyl CoA
   3 hydroxy 11Z octadecenyl CoA + NAD+ -> 3 oxo 11Z octadecenyl CoA + H+ + NADH  (cytosol)

53. Acetyl CoA C acyltransferase  cis hexadec 9 enoyl CoA
   3 oxo 11Z octadecenyl CoA + CoA -> Acetyl-CoA + Hexadecenoyl-CoA (n-C16:1CoA)  (cytosol)

54. 3 hydroxyacyl CoA dehydrogenase  3 oxo  7Z  tetradecenyl CoA
   S 3 hydroxy 7Z tetradecenyl CoA + NAD+ -> 3 oxo 7Z tetradecenyl CoA + H+ + NADH  (cytosol)

55. Acetyl CoA C acyltransferase  cis dodedec 5 enoyl CoA  C121d5
   3 oxo 7Z tetradecenyl CoA + CoA -> Acetyl-CoA + Cis dodedec 5 enoyl CoA  (cytosol)

56. 3 hydroxyacyl CoA dehydrogenase  3 oxo  5Z  dodedecenyl CoA
   S 3 hydroxy 5Z dodedecenyl CoA + NAD+ -> 3 oxo 5Z dodedecenyl CoA + H+ + NADH  (cytosol)

57. Acetyl CoA C acyltransferase  cis dec 3 enoyl CoA  C101d3
   3 oxo 5Z dodedecenyl CoA + CoA -> Acetyl-CoA + 1-decanoyl-CoA  (cytosol)

58. Decenyl coa cis trans isomerization  cis dec 3 enoyl CoA
   1-decanoyl-CoA -> Trans-Dec-2-enoyl-CoA + H+  (cytosol)

59. 3 hydroxyacyl CoA dehydrogenase  3 oxo  5Z  tetradecenyl CoA
   3-hydroxy-(5Z)-dodecenoyl-CoA + NAD+ -> 3 oxo 5Z tetradecenyl CoA + H+ + NADH  (cytosol)

60. 3 hydroxyacyl CoA dehydrogenase  3 oxo  9Z 12Z  octadec dienyl CoA
   S 3 hydroxy 9Z 12Z octadecedienyl CoA + NAD+ -> 3 oxo 9Z 12Z octadec dienyl CoA + H+ + NADH  (cytosol)

61. Acetyl CoA C acyltransferase  cis cis hexadec 7 10 dienoyl CoA
   3 oxo 9Z 12Z octadec dienyl CoA + CoA -> Acetyl-CoA + Cis cis hexadec 7 10 dienoyl CoA  (cytosol)

62. 3 hydroxyacyl CoA dehydrogenase  3 oxo  7Z 10Z  hexadec dienyl CoA
   3-hydroxy-(7Z,10Z)-hexadecadienoyl-CoA + NAD+ -> 3-oxo-(7Z,10Z)-hexadecadienoyl-CoA + H+ + NADH  (cytosol)

63. Acetyl CoA C acyltransferase  cis cis tetradec 5 8 dienoyl CoA
   3-oxo-(7Z,10Z)-hexadecadienoyl-CoA + CoA -> Acetyl-CoA + Cis cis tetradec 5 8 dienoyl CoA  (cytosol)

64. 3 hydroxyacyl CoA dehydrogenase  3 oxo  5Z 8Z  tetradec dienyl CoA
   S 3 hydroxy 5Z 8Z tetradecedienyl CoA + NAD+ -> 3 oxo 5Z 8Z tetradec dienyl CoA + H+ + NADH  (cytosol)

65. Acetyl CoA C acyltransferase  cis cis dodedec 3 6 dienoyl CoA
   3 oxo 5Z 8Z tetradec dienyl CoA + CoA -> Acetyl-CoA + Cis cis dodedec 3 6 dienoyl CoA  (cytosol)

66. Cis trans isomerization  cis trans isomerization  3Z 6Z dodec dienoyl CoA
   Cis cis dodedec 3 6 dienoyl CoA -> Trans cis dodedec 2 6 dienoyl CoA  (cytosol)

67. 3 hydroxyacyl CoA dehydrogenase  3 oxo  6Z  dodedecenyl CoA
   S 3 hydroxy 6Z dodedecenyl CoA + NAD+ -> 3 oxo 6Z dodedecenyl CoA + H+ + NADH  (cytosol)

68. Acetyl CoA C acyltransferase  4 cis decenoyl CoA
   3 oxo 6Z dodedecenyl CoA + CoA -> Acetyl-CoA + 4 cis decenoyl CoA  (cytosol)

69. Acyl CoA dehydrogenase  4 cis decenoyl CoA
   4 cis decenoyl CoA + FAD + 2 H+ <-> 2 trans 4 cis decadienoyl CoA + FADH2  (cytosol)

70. 2 4 dienoyl CoA reductase
   2 trans 4 cis decadienoyl CoA + H+ + NADPH -> Trans-Dec-2-enoyl-CoA + NADP+  (cytosol)
   Genes: NAIGPMMC_02136

Genes: NAIGPMMC_02136, NAIGPMMC_01451

Subsystem: Fatty Acid Metabolism